# Biosynthesis of secondary metabolites - Escherichia coli W (part 2 of 3)
KEGG pathway elw01110
Organism: Escherichia coli W (Prokaryotes > Bacteria > Enterobacteria > Escherichia)
Projected from a reference pathway through KEGG orthologs, so not all of it need apply to this organism.

## Pantothenate biosynthesis, valine/L-aspartate => pantothenate (module M00119, complete in this genome)
Step 3: 2-Dehydropantoate <=> (R)-Pantoate. (R)-Pantoate + NADP+ <=> 2-Dehydropantoate + NADPH + H+ (R02472, EC 1.1.1.169). Catalysed by 2-dehydropantoate 2-reductase: panE (ECW_m0494).
Step 4: New starting compound: L-Aspartate <=> beta-Alanine. L-Aspartate <=> beta-Alanine + CO2 (R00489, EC 4.1.1.11, 4.1.1.15). Catalysed by aspartate 1-decarboxylase: panD (ECW_m0128); glutamate decarboxylase: gadB (ECW_m1621), gadA (ECW_m3780).
Step 5: (R)-Pantoate + beta-Alanine <=> Pantothenate. ATP + (R)-Pantoate + beta-Alanine <=> AMP + Diphosphate + Pantothenate (R02473, EC 6.3.2.1). Catalysed by pantoate--beta-alanine ligase: panC (ECW_m0130).

## Leucine biosynthesis, 2-oxoisovalerate => 2-oxoisocaproate (module M00432, complete in this genome)
Step 1: 3-Methyl-2-oxobutanoic acid + Acetyl-CoA <=> alpha-Isopropylmalate. alpha-Isopropylmalate + CoA <=> Acetyl-CoA + 3-Methyl-2-oxobutanoic acid + H2O (R01213, EC 2.3.3.13). Catalysed by 2-isopropylmalate synthase: leuA (ECW_m0074).
Step 2: alpha-Isopropylmalate <=> (2R,3S)-3-Isopropylmalate. alpha-Isopropylmalate <=> 2-Isopropylmaleate + H2O (R03968, EC 4.2.1.33). Catalysed by 3-isopropylmalate/(R)-2-methylmalate dehydratase large subunit: leuC (ECW_m0072); 3-isopropylmalate/(R)-2-methylmalate dehydratase small subunit: leuD (ECW_m0071). Then: (2R,3S)-3-Isopropylmalate <=> 2-Isopropylmaleate + H2O (R04001, EC 4.2.1.33). Catalysed by 3-isopropylmalate/(R)-2-methylmalate dehydratase large subunit: leuC; 3-isopropylmalate/(R)-2-methylmalate dehydratase small subunit: leuD.
Step 3: (2R,3S)-3-Isopropylmalate => 4-Methyl-2-oxopentanoate. (2R,3S)-3-Isopropylmalate + NAD+ <=> (2S)-2-Isopropyl-3-oxosuccinate + NADH + H+ (R04426, EC 1.1.1.85). Catalysed by 3-isopropylmalate dehydrogenase: leuB (ECW_m0073). Then: 4-Methyl-2-oxopentanoate + CO2 <=> (2S)-2-Isopropyl-3-oxosuccinate (R01652). Non-enzymatic.

## Phenylalanine biosynthesis, chorismate => phenylpyruvate => phenylalanine (module M00024, complete in this genome)
Step 1: Chorismate <=> Prephenate (R01715, EC 5.4.99.5). Catalysed by chorismate mutase / prephenate dehydratase: pheA (ECW_m2827); chorismate mutase / prephenate dehydrogenase: tyrA (ECW_m2828).
Step 2: Prephenate <=> Phenylpyruvate. Prephenate <=> Phenylpyruvate + H2O + CO2 (R01373, EC 4.2.1.51). Catalysed by chorismate mutase / prephenate dehydratase: pheA.
Step 3: Phenylpyruvate <=> L-Phenylalanine. L-Phenylalanine + 2-Oxoglutarate <=> Phenylpyruvate + L-Glutamate (R00694, EC 2.6.1.1, 2.6.1.57, 2.6.1.9). Catalysed by aspartate aminotransferase: aspC (ECW_m1038); histidinol-phosphate aminotransferase: hisC; aromatic-amino-acid transaminase: tyrB (ECW_m4419).

## Cysteine biosynthesis, serine => cysteine (module M00021, complete in this genome)
Step 1: L-Serine <=> O-Acetyl-L-serine. L-Serine + Acetyl-CoA <=> O-Acetyl-L-serine + CoA (R00586, EC 2.3.1.30). Catalysed by serine O-acetyltransferase: cysE (ECW_m3886).
Step 2: O-Acetyl-L-serine + Hydrogen sulfide <=> L-Cysteine. O-Acetyl-L-serine + Hydrogen sulfide <=> L-Cysteine + Acetate (R00897, EC 2.5.1.47). Catalysed by cysteine synthase: cysK (ECW_m2643).

## C10-C20 isoprenoid biosynthesis, bacteria (module M00364, complete in this genome)
Step 1: Dimethylallyl diphosphate + Isopentenyl diphosphate <=> Geranyl diphosphate. Dimethylallyl diphosphate + Isopentenyl diphosphate <=> Diphosphate + Geranyl diphosphate (R01658, EC 2.5.1.1). Catalysed by farnesyl diphosphate synthase: ispA (ECW_m0490).
Step 2: Geranyl diphosphate + Isopentenyl diphosphate <=> trans,trans-Farnesyl diphosphate. Geranyl diphosphate + Isopentenyl diphosphate <=> Diphosphate + trans,trans-Farnesyl diphosphate (R02003, EC 2.5.1.10). Catalysed by farnesyl diphosphate synthase: ispA.
Step 3: trans,trans-Farnesyl diphosphate + Isopentenyl diphosphate <=> Geranylgeranyl diphosphate. Reaction R02061. No gene is listed for this step.

## Lysine biosynthesis, DAP aminotransferase pathway, aspartate => lysine (module M00527, partly present)
Step 1: L-Aspartate <=> 4-Phospho-L-aspartate. Reaction R00480 (lysC, thrA, metL), as in step 1 of module M00018.
Step 2: 4-Phospho-L-aspartate <=> L-Aspartate 4-semialdehyde. Reaction R02291 (asd), as in step 2 of module M00018.
Step 3: L-Aspartate 4-semialdehyde <=> (2S,4S)-4-Hydroxy-2,3,4,5-tetrahydrodipicolinate. L-Aspartate 4-semialdehyde + Pyruvate <=> (2S,4S)-4-Hydroxy-2,3,4,5-tetrahydrodipicolinate + H2O (R10147, EC 4.3.3.7). Catalysed by 4-hydroxy-tetrahydrodipicolinate synthase: dapA (ECW_m2701).
Step 4: (2S,4S)-4-Hydroxy-2,3,4,5-tetrahydrodipicolinate <=> 2,3,4,5-Tetrahydrodipicolinate. 2,3,4,5-Tetrahydrodipicolinate + NAD+ + H2O <=> (2S,4S)-4-Hydroxy-2,3,4,5-tetrahydrodipicolinate + NADH + H+ (R04198, EC 1.17.1.8). Catalysed by 4-hydroxy-tetrahydrodipicolinate reductase: dapB (ECW_m0030). Alternatively: 2,3,4,5-Tetrahydrodipicolinate + NADP+ + H2O <=> (2S,4S)-4-Hydroxy-2,3,4,5-tetrahydrodipicolinate + NADPH + H+ (R04199, EC 1.17.1.8). Catalysed by 4-hydroxy-tetrahydrodipicolinate reductase: dapB.
Step 5: 2,3,4,5-Tetrahydrodipicolinate <=> LL-2,6-Diaminoheptanedioate. Reaction R07613. No gene is listed for this step.
Step 6: LL-2,6-Diaminoheptanedioate <=> meso-2,6-Diaminoheptanedioate (R02735, EC 5.1.1.7). Catalysed by diaminopimelate epimerase: dapF (ECW_m4110).
Step 7: meso-2,6-Diaminoheptanedioate <=> L-Lysine. meso-2,6-Diaminoheptanedioate <=> L-Lysine + CO2 (R00451, EC 4.1.1.20). Catalysed by diaminopimelate decarboxylase: lysA (ECW_m3083).

## Ornithine-ammonia cycle (module M00978, partly present)
Step 1: Ammonia <=> L-Glutamine. ATP + L-Glutamate + Ammonia <=> ADP + Orthophosphate + L-Glutamine (R00253, EC 6.3.1.2). Catalysed by glutamine synthetase: glnA (ECW_m4174).
Step 2: L-Glutamine <=> Carbamoyl phosphate. 2 ATP + L-Glutamine + HCO3- + H2O <=> 2 ADP + Orthophosphate + L-Glutamate + Carbamoyl phosphate (R00575, EC 6.3.5.5). Catalysed by carbamoyl-phosphate synthase large subunit: carB (ECW_m0032); carbamoyl-phosphate synthase small subunit: carA (ECW_m0031).
Step 3: Carbamoyl phosphate <=> L-Citrulline. Carbamoyl phosphate + L-Ornithine <=> Orthophosphate + L-Citrulline (R01398, EC 2.1.3.3). Catalysed by ornithine carbamoyltransferase: argI (ECW_m4614).
Step 4: L-Citrulline <=> N-(L-Arginino)succinate. ATP + L-Citrulline + L-Aspartate <=> AMP + Diphosphate + N-(L-Arginino)succinate (R01954, EC 6.3.4.5). Catalysed by argininosuccinate synthase: argG (ECW_m3444).
Step 5: N-(L-Arginino)succinate <=> L-Arginine. N-(L-Arginino)succinate <=> Fumarate + L-Arginine (R01086, EC 4.3.2.1). Catalysed by argininosuccinate lyase: argH (ECW_m4316).
Step 6: L-Arginine <=> CO2 + Ammonia. Reaction R13308. No gene is listed for this step.

## Trehalose biosynthesis, D-glucose-1P => trehalose (module M00565, partly present)
Step 1: D-Glucose 1-phosphate <=> ADP-glucose. ATP + D-Glucose 1-phosphate <=> Diphosphate + ADP-glucose (R00948, EC 2.7.7.27). Catalysed by glucose-1-phosphate adenylyltransferase: glgC (ECW_m3690).
Step 2: ADP-glucose <=> Amylose. ADP-glucose + Amylose <=> ADP + Amylose (R02421, EC 2.4.1.21). Catalysed by starch synthase: glgA (ECW_m3689).
Step 3: Amylose <=> Starch (R02110, EC 2.4.1.18). Catalysed by 1,4-alpha-glucan branching enzyme: glgB (ECW_m3692).
Step 4: Starch <=> Maltodextrin. Reaction R11261. No gene is listed for this step.
Step 5: Maltodextrin <=> 1-alpha-D-[(1->4)-alpha-D-Glucosyl](n-1)-alpha-D-glucopyranoside. Reaction R01824. No gene is listed for this step.
Step 6: 1-alpha-D-[(1->4)-alpha-D-Glucosyl](n-1)-alpha-D-glucopyranoside <=> alpha,alpha-Trehalose. Reaction R11256. No gene is listed for this step.

## dTDP-L-Rha biosynthesis, Glc-1P => dTDP-L-Rha (module M00793, partly present)
Step 1: D-Glucose 1-phosphate <=> dTDP-glucose. dTTP + D-Glucose 1-phosphate <=> Diphosphate + dTDP-glucose (R02328, EC 2.7.7.24). Catalysed by glucose-1-phosphate thymidylyltransferase: rffH (ECW_m4087).
Step 2: dTDP-glucose <=> dTDP-4-oxo-6-deoxy-D-glucose. dTDP-glucose <=> dTDP-4-oxo-6-deoxy-D-glucose + H2O (R06513, EC 4.2.1.46). Catalysed by dTDP-glucose 4,6-dehydratase: rffG (ECW_m4086).
Step 3: dTDP-4-oxo-6-deoxy-D-glucose <=> dTDP-4-dehydro-beta-L-rhamnose. Reaction R06514. No gene is listed for this step.
Step 4: dTDP-4-dehydro-beta-L-rhamnose <=> dTDP-L-rhamnose. Reaction R02777. No gene is listed for this step.

## Further reactions
  3-Oxo-OPC8-CoA <=> OPC6-CoA. OPC6-CoA + Acetyl-CoA <=> CoA + 3-Oxo-OPC8-CoA (R07891, EC 2.3.1.16). Catalysed by acetyl-CoA acyltransferase: fadI (ECW_m2530), fadA (ECW_m4145).
  3-Oxo-OPC6-CoA <=> OPC4-CoA. OPC4-CoA + Acetyl-CoA <=> CoA + 3-Oxo-OPC6-CoA (R07895, EC 2.3.1.16). Catalysed by acetyl-CoA acyltransferase: fadI, fadA.
  3-Oxo-OPC4-CoA <=> (+)-7-Isojasmonic acid CoA. (+)-7-Isojasmonic acid CoA + Acetyl-CoA <=> CoA + 3-Oxo-OPC4-CoA (R07899, EC 2.3.1.16). Catalysed by acetyl-CoA acyltransferase: fadI, fadA.
  Acetyl-CoA <=> Acetoacetyl-CoA. 2 Acetyl-CoA <=> CoA + Acetoacetyl-CoA (R00238, EC 2.3.1.16, 2.3.1.9). Catalysed by acetyl-CoA C-acetyltransferase: yqeF (ECW_m3089); acetyl-CoA acyltransferase: fadI, fadA.
  trans-Anhydromevalonate 5-phosphate <=> Isopentenyl phosphate. trans-Anhydromevalonate 5-phosphate <=> Isopentenyl phosphate + CO2 (R12895, EC 4.1.1.126). Catalysed by flavin prenyltransferase: ubiX, ECW_m2945.
  2-Phosphoglycolate <=> Glycolate. 2-Phosphoglycolate + H2O <=> Glycolate + Orthophosphate (R01334, EC 3.1.3.18). Catalysed by phosphoglycolate phosphatase: gph (ECW_m3640).
  Glycolate + Oxygen <=> Glyoxylate + Hydrogen peroxide (R00475, EC 1.1.3.15). Catalysed by glycolate dehydrogenase FAD-linked subunit: glcD (ECW_m3246); glycolate dehydrogenase FAD-binding subunit: glcE (ECW_m3245); glycolate dehydrogenase iron-sulfur subunit: glcF (ECW_m3244).
  Hydrogen peroxide <=> Oxygen. 2 Hydrogen peroxide <=> Oxygen + 2 H2O (R00009, EC 1.11.1.6). Catalysed by catalase: katE (ECW_m1901).
  Glycine <=> L-Serine. 5,10-Methylenetetrahydrofolate + Glycine + H2O <=> Tetrahydrofolate + L-Serine (R00945, EC 2.1.2.1). Catalysed by glycine hydroxymethyltransferase: glyA (ECW_m2777).
  Hydroxypyruvate <=> D-Glycerate. D-Glycerate + NAD+ <=> Hydroxypyruvate + NADH + H+ (R01388, EC 1.1.1.81). Catalysed by glyoxylate/hydroxypyruvate/2-ketogluconate reductase: ghrB (ECW_m3825); glyoxylate/hydroxypyruvate reductase: ghrA (ECW_m1141).
  Hydroxypyruvate <=> D-Glycerate. D-Glycerate + NADP+ <=> Hydroxypyruvate + NADPH + H+ (R01392, EC 1.1.1.79, 1.1.1.81). Catalysed by glyoxylate/hydroxypyruvate/2-ketogluconate reductase: ghrB; glyoxylate/hydroxypyruvate reductase: ghrA.
  Glycine <=> Ammonia. Glycine + Tetrahydrofolate + NAD+ <=> 5,10-Methylenetetrahydrofolate + Ammonia + CO2 + NADH + H+ (R01221, EC 1.4.1.27). Catalysed by glycine cleavage system P protein (glycine dehydrogenase): gcvP (ECW_m3156); dihydrolipoyl dehydrogenase: lpd (ECW_m0113); glycine cleavage system T protein (aminomethyltransferase): gcvT (ECW_m3158); glycine cleavage system H protein: gcvH (ECW_m3157).
  3,4-Dihydroxy-L-phenylalanine <=> 4,5-seco-Dopa. 3,4-Dihydroxy-L-phenylalanine + Oxygen <=> 4,5-seco-Dopa (R08836, EC 1.13.11.-). Catalysed by 4,5-DOPA dioxygenase extradiol: ygiD (ECW_m3304).
  D-Fructose 6-phosphate <=> D-Mannose 6-phosphate. D-Mannose 6-phosphate <=> D-Fructose 6-phosphate (R00772, EC 5.3.1.8). Catalysed by mannose-6-phosphate isomerase: manA (ECW_m1778).
  D-Mannose 6-phosphate <=> D-Mannose 1-phosphate (R01818, EC 5.4.2.8). Catalysed by phosphomannomutase: manB (ECW_m2190), cpsG (ECW_m2205).
  D-Mannose 1-phosphate <=> GDP-mannose. GTP + D-Mannose 1-phosphate <=> Diphosphate + GDP-mannose (R00885, EC 2.7.7.13). Catalysed by mannose-1-phosphate guanylyltransferase: manC (ECW_m2191), cpsB (ECW_m2206).
  Anthraniloyl-CoA <=> 2-Methylquinolin-4-ol. Anthraniloyl-CoA + 2 Malonyl-CoA <=> 2-Methylquinolin-4-ol + 3 CO2 + 3 CoA (R12049, EC 2.3.1.-). Catalysed by acyl carrier protein: acpP (ECW_m1202), ECW_m3251.
  Indoleglycerol phosphate <=> Indole. Indoleglycerol phosphate <=> Indole + D-Glyceraldehyde 3-phosphate (R02340, EC 4.2.1.20). Catalysed by tryptophan synthase alpha chain: trpA; tryptophan synthase beta chain: trpB.
  L-Methionine <=> S-Adenosyl-L-methionine. Orthophosphate + Diphosphate + S-Adenosyl-L-methionine <=> ATP + L-Methionine + H2O (R00177, EC 2.5.1.6). Catalysed by S-adenosylmethionine synthetase: metK (ECW_m3200).
  Prephenate <=> L-Arogenate. Oxaloacetate + L-Arogenate <=> L-Aspartate + Prephenate (R01731, EC 2.6.1.57). Catalysed by aromatic-amino-acid transaminase: tyrB.
  L-Arogenate <=> L-Phenylalanine. L-Arogenate <=> L-Phenylalanine + H2O + CO2 (R00691, EC 4.2.1.51). Catalysed by chorismate mutase / prephenate dehydratase: pheA.
  L-Lysine <=> Cadaverine. L-Lysine <=> Cadaverine + CO2 (R00462, EC 4.1.1.18). Catalysed by lysine decarboxylase: ldcC (ECW_m0182), cadA (ECW_m4492).
  L-Glutamate + L-Cysteine => gamma-L-Glutamyl-L-cysteine. ATP + L-Glutamate + L-Cysteine <=> ADP + Orthophosphate + gamma-L-Glutamyl-L-cysteine (R00894, EC 6.3.2.2). Catalysed by glutamate---cysteine ligase: gshA (ECW_m2887).
  trans,trans-Farnesyl diphosphate <=> di-trans,poly-cis-Undecaprenyl diphosphate. trans,trans-Farnesyl diphosphate + 8 Isopentenyl diphosphate <=> di-trans,poly-cis-Undecaprenyl diphosphate + 8 Diphosphate (R06447, EC 2.5.1.31). Catalysed by undecaprenyl diphosphate synthase: uppS (ECW_m0170).
  trans,trans-Farnesyl diphosphate <=> all-trans-Octaprenyl diphosphate. trans,trans-Farnesyl diphosphate + 5 Isopentenyl diphosphate <=> all-trans-Octaprenyl diphosphate + 5 Diphosphate (R09248, EC 2.5.1.90). Catalysed by octaprenyl-diphosphate synthase: ispB (ECW_m3459).
  Acyl-carrier protein + Malonyl-CoA <=> Malonyl-[acyl-carrier protein]. Malonyl-CoA + Acyl-carrier protein <=> CoA + Malonyl-[acyl-carrier protein] (R01626, EC 2.3.1.39). Catalysed by [acyl-carrier-protein] S-malonyltransferase: fabD (ECW_m1200).
  Acetyl-CoA <=> Malonyl-CoA. ATP + Acetyl-CoA + HCO3- <=> ADP + Orthophosphate + Malonyl-CoA (R00742, EC 6.4.1.2). Catalysed by acetyl-CoA carboxylase, biotin carboxylase subunit: accC (ECW_m3522); acetyl-CoA carboxylase carboxyl transferase subunit alpha: accA (ECW_m0181); acetyl-CoA carboxylase carboxyl transferase subunit beta: accD (ECW_m2505); acetyl-CoA carboxylase biotin carboxyl carrier protein: accB (ECW_m3521).
  Acetate <=> Acetyl-CoA. ATP + Acetate + CoA <=> AMP + Diphosphate + Acetyl-CoA (R00235, EC 6.2.1.1). Catalysed by acetyl-CoA synthetase: acs (ECW_m4435).
  Propanoyl-CoA + Acetyl-CoA <=> 2-Methylacetoacetyl-CoA. Propanoyl-CoA + Acetyl-CoA <=> CoA + 2-Methylacetoacetyl-CoA (R00927, EC 2.3.1.16). Catalysed by acetyl-CoA acyltransferase: fadI, fadA.
  cis-beta-D-Glucosyl-2-hydroxycinnamate <=> cis-2-Hydroxycinnamate. cis-beta-D-Glucosyl-2-hydroxycinnamate + H2O <=> cis-2-Hydroxycinnamate + D-Glucose (R04998, EC 3.2.1.21). Catalysed by beta-glucosidase: bglX (ECW_m2334).
  Acetaldehyde <=> Acetate. Acetaldehyde + NADP+ + H2O <=> Acetate + NADPH + H+ (R00711, EC 1.2.1.-). Catalysed by aldehyde dehydrogenase: aldB (ECW_m3863).
  Malonyl-CoA <=> Dodecanoyl-[acyl-carrier protein]. Malonyl-CoA + Acetyl-CoA <=> Dodecanoyl-[acyl-carrier protein] (R11671). Catalysed by 3-oxoacyl-[acyl-carrier protein] reductase: fabG (ECW_m1201); enoyl-[acyl-carrier protein] reductase I: fabI (ECW_m1384); [acyl-carrier-protein] S-malonyltransferase: fabD.
  L-Aspartate <=> Oxaloacetate. L-Aspartate + 2-Oxoglutarate <=> Oxaloacetate + L-Glutamate (R00355, EC 2.6.1.1). Catalysed by aspartate aminotransferase: aspC.
  Oxaloacetate <=> Phosphoenolpyruvate. ATP + Oxaloacetate <=> ADP + Phosphoenolpyruvate + CO2 (R00341, EC 4.1.1.49). Catalysed by phosphoenolpyruvate carboxykinase (ATP): pck (ECW_m3658).
  Phosphoenolpyruvate + Glycerone <=> Pyruvate + Glycerone phosphate (R01012, EC 2.7.1.121). Catalysed by phosphoenolpyruvate---glycerone phosphotransferase subunit DhaK: dhaK (ECW_m1286).
  Pyruvate <=> Phosphoenolpyruvate. ATP + Pyruvate + H2O <=> AMP + Phosphoenolpyruvate + Orthophosphate (R00199, EC 2.7.9.2). Catalysed by pyruvate, water dikinase: pps (ECW_m1871).
  Pyruvate <=> Phosphoenolpyruvate. ATP + Pyruvate <=> ADP + Phosphoenolpyruvate (R00200, EC 2.7.1.40). Catalysed by pyruvate kinase: pykF (ECW_m1843), pykA (ECW_m2029).
  Pyruvate <=> Acetyl-CoA. Pyruvate + CoA + NAD+ <=> Acetyl-CoA + CO2 + NADH + H+ (R00209, EC 1.2.1.104). Catalysed by pyruvate dehydrogenase E1 component: aceE (ECW_m0111); dihydrolipoyl dehydrogenase: lpd; pyruvate dehydrogenase E2 component (dihydrolipoyllysine-residue acetyltransferase): aceF (ECW_m0112).
  Pyruvate <=> Acetyl-CoA. 2 Reduced ferredoxin + Acetyl-CoA + CO2 + 2 H+ <=> 2 Oxidized ferredoxin + Pyruvate + CoA (R01196, EC 1.2.7.1). Catalysed by pyruvate-ferredoxin/flavodoxin oxidoreductase: ydbK (ECW_m1511).
  4-Coumarate <=> 4-Hydroxystyrene. 4-Coumarate <=> 4-Hydroxystyrene + CO2 (R02952, EC 4.1.1.102). Catalysed by flavin prenyltransferase: ubiX, ECW_m2945.
  Sinapyl alcohol <=> Syringyl lignin (R03919, EC 1.11.1.21). Catalysed by catalase-peroxidase: katG (ECW_m4299).
  Dopamine <=> 3,4-Dihydroxyphenylacetaldehyde. Dopamine + H2O + Oxygen <=> 3,4-Dihydroxyphenylacetaldehyde + Ammonia + Hydrogen peroxide (R04300, EC 1.4.3.21). Catalysed by primary-amine oxidase: tynA (ECW_m1520).
  L-Tyrosine <=> 3-(4-Hydroxyphenyl)pyruvate. L-Tyrosine + 2-Oxoglutarate <=> 3-(4-Hydroxyphenyl)pyruvate + L-Glutamate (R00734, EC 2.6.1.1, 2.6.1.57, 2.6.1.9). Catalysed by aspartate aminotransferase: aspC; histidinol-phosphate aminotransferase: hisC; aromatic-amino-acid transaminase: tyrB.
  Coniferyl alcohol <=> Guaiacyl lignin (R02596, EC 1.11.1.21). Catalysed by catalase-peroxidase: katG.
  4-Coumaryl alcohol <=> p-Hydroxyphenyl lignin (R04007, EC 1.11.1.21). Catalysed by catalase-peroxidase: katG.
  Dimethylallyl diphosphate <=> tRNA containing 6-isopentenyladenosine. Dimethylallyl diphosphate + tRNA adenine <=> Diphosphate + tRNA containing 6-isopentenyladenosine (R01122, EC 2.5.1.75). Catalysed by tRNA dimethylallyltransferase: miaA (ECW_m4533).
  Dimethylallyl diphosphate <=> 1-Hydroxy-2-methyl-2-butenyl 4-diphosphate. Dimethylallyl diphosphate + 2 Oxidized ferredoxin + H2O <=> 1-Hydroxy-2-methyl-2-butenyl 4-diphosphate + 2 Reduced ferredoxin + 2 H+ (R08210, EC 1.17.7.4). Catalysed by 4-hydroxy-3-methylbut-2-en-1-yl diphosphate reductase: ispH.
  Menaquinone <=> Menaquinol. Menaquinone + H+ + NADH <=> Menaquinol + NAD+ (R02964, EC 1.6.5.2). Catalysed by NAD(P)H dehydrogenase (quinone): wrbA (ECW_m1114); NAD(P)H dehydrogenase (quinone): qorB (ECW_m4575).
  Isochorismate <=> (2S,3S)-2,3-Dihydro-2,3-dihydroxybenzoate. Isochorismate + H2O <=> (2S,3S)-2,3-Dihydro-2,3-dihydroxybenzoate + Pyruvate (R03037, EC 3.3.2.1). Catalysed by bifunctional isochorismate lyase / aryl carrier protein: entB (ECW_m0650).
  (2S,3S)-2,3-Dihydro-2,3-dihydroxybenzoate <=> 2,3-Dihydroxybenzoate. (2S,3S)-2,3-Dihydro-2,3-dihydroxybenzoate + NAD+ <=> 2,3-Dihydroxybenzoate + NADH + H+ (R01505, EC 1.3.1.28). Catalysed by 2,3-dihydro-2,3-dihydroxybenzoate dehydrogenase: entA (ECW_m0651).
  2,3-Dihydroxybenzoate <=> Enterochelin. 6 ATP + 3 2,3-Dihydroxybenzoate + 3 L-Serine <=> Enterochelin + 6 AMP + 6 Diphosphate (R07644, EC 6.3.2.14). Catalysed by bifunctional isochorismate lyase / aryl carrier protein: entB; enterobactin synthetase component D / holo-[acyl-carrier protein] synthase: entD (ECW_m0637); 2,3-dihydroxybenzoate---[aryl-carrier protein] ligase: entE (ECW_m0649); L-serine---[L-seryl-carrier protein] ligase: entF (ECW_m0641).
  Phylloquinol <=> Phylloquinone. Phylloquinone + NADH + H+ <=> Phylloquinol + NAD+ (R03816, EC 1.6.5.2). Catalysed by NAD(P)H dehydrogenase (quinone): wrbA; NAD(P)H dehydrogenase (quinone): qorB.
  L-Valine <=> 3-Methyl-2-oxobutanoic acid. L-Valine + Pyruvate <=> 3-Methyl-2-oxobutanoic acid + L-Alanine (R01215, EC 2.6.1.66). Catalysed by valine--pyruvate aminotransferase: avtA (ECW_m3846); alanine-synthesizing transaminase: yfbQ (ECW_m2479).
  2-Oxoglutarate <=> Succinyl-CoA. 2-Oxoglutarate + CoA + NAD+ <=> Succinyl-CoA + CO2 + NADH + H+ (R08549, EC 1.2.1.105). Catalysed by 2-oxoglutarate dehydrogenase E1 component: sucA (ECW_m0780); dihydrolipoyl dehydrogenase: lpd; 2-oxoglutarate dehydrogenase E2 component (dihydrolipoamide succinyltransferase): sucB (ECW_m0781).
  L-Glutamate <=> 2-Oxoglutarate. 2 L-Glutamate + NADP+ <=> L-Glutamine + 2-Oxoglutarate + NADPH + H+ (R00114, EC 1.4.1.13). Catalysed by glutamate synthase (NADPH) large chain: gltB (ECW_m3485); glutamate synthase (NADPH) small chain: gltD (ECW_m3486).
  L-Glutamate <=> L-Glutamyl 5-phosphate. ATP + L-Glutamate <=> ADP + L-Glutamyl 5-phosphate (R00239, EC 2.7.2.11). Catalysed by glutamate 5-kinase: proB (ECW_m0356).
  L-Glutamate <=> N-Acetyl-L-glutamate. Acetyl-CoA + L-Glutamate <=> CoA + N-Acetyl-L-glutamate (R00259, EC 2.3.1.1). Catalysed by amino-acid N-acetyltransferase: argA (ECW_m3060).
  N-Acetyl-L-glutamate <=> N-Acetyl-L-glutamate 5-phosphate. ATP + N-Acetyl-L-glutamate <=> ADP + N-Acetyl-L-glutamate 5-phosphate (R02649, EC 2.7.2.8). Catalysed by acetylglutamate kinase: argB (ECW_m4315).
  Uroporphyrinogen I <=> Coproporphyrinogen I. Uroporphyrinogen I <=> Coproporphyrinogen I + 4 CO2 (R04972, EC 4.1.1.37). Catalysed by uroporphyrinogen decarboxylase: hemE.
  Heme <=> Heme O. Heme + H2O + trans,trans-Farnesyl diphosphate <=> Heme O + Diphosphate (R07411, EC 2.5.1.141). Catalysed by heme o synthase: cyoE (ECW_m0500).
  3-Phospho-D-glycerate <=> 3-Phospho-D-glyceroyl phosphate. ATP + 3-Phospho-D-glycerate <=> ADP + 3-Phospho-D-glyceroyl phosphate (R01512, EC 2.7.2.3). Catalysed by phosphoglycerate kinase: pgk (ECW_m3181).
  3-Phospho-D-glycerate <=> 3-Phosphonooxypyruvate. 3-Phospho-D-glycerate + NAD+ <=> 3-Phosphonooxypyruvate + NADH + H+ (R01513, EC 1.1.1.95). Catalysed by D-3-phosphoglycerate dehydrogenase / 2-oxoglutarate reductase: serA (ECW_m3168).
  L-Serine <=> Pyruvate. L-Serine <=> Pyruvate + Ammonia (R00220, EC 4.3.1.17, 4.3.1.19). Catalysed by L-serine dehydratase: sdaA (ECW_m1984), sdaB (ECW_m3007), tdcG (ECW_m3381); threonine dehydratase: tdcB (ECW_m3386), ilvA (ECW_m4071).
  L-Serine <=> O-Phospho-L-serine. O-Phospho-L-serine + H2O <=> L-Serine + Orthophosphate (R00582, EC 3.1.3.3). Catalysed by phosphoserine phosphatase: serB (ECW_m4750).
  O-Phospho-L-serine <=> 3-Phosphonooxypyruvate. O-Phospho-L-serine + 2-Oxoglutarate <=> 3-Phosphonooxypyruvate + L-Glutamate (R04173, EC 2.6.1.52). Catalysed by phosphoserine aminotransferase: serC (ECW_m1017).
  L-Cystathionine <=> L-Homocysteine. L-Cystathionine + H2O <=> L-Homocysteine + Ammonia + Pyruvate (R01286, EC 4.4.1.13). Catalysed by cysteine-S-conjugate beta-lyase: metC (ECW_m3279); cysteine-S-conjugate beta-lyase: malY (ECW_m1788).
  L-Homocysteine <=> L-Methionine. 5-Methyltetrahydrofolate + L-Homocysteine <=> Tetrahydrofolate + L-Methionine (R00946, EC 2.1.1.13). Catalysed by 5-methyltetrahydrofolate--homocysteine methyltransferase: metH (ECW_m4378).
  2-(2'-Methylthio)ethylmalic acid <=> 3-(2'-Methylthio)ethylmalic acid (R08620, EC 4.2.1.170). Catalysed by 3-isopropylmalate/(R)-2-methylmalate dehydratase large subunit: leuC.
  2-Oxo-5-methylthiopentanoic acid <=> Homomethionine. 2-Oxo-5-methylthiopentanoic acid + L-Amino acid <=> Homomethionine + 2-Oxo acid (R08622, EC 2.6.1.-). Catalysed by branched-chain amino acid aminotransferase: ilvE.
  L-Homocysteine <=> L-Methionine. 5-Methyltetrahydropteroyltri-L-glutamate + L-Homocysteine <=> Tetrahydropteroyltri-L-glutamate + L-Methionine (R04405, EC 2.1.1.14). Catalysed by 5-methyltetrahydropteroyltriglutamate--homocysteine methyltransferase: metE (ECW_m4131).
  D-Glycerate <=> 2-Phospho-D-glycerate. D-Glycerate + ATP <=> 2-Phospho-D-glycerate + ADP (R08572, EC 2.7.1.165). Catalysed by glycerate 2-kinase: glxK (ECW_m0585), garK (ECW_m3392).
  2-Phospho-D-glycerate <=> Phosphoenolpyruvate. 2-Phospho-D-glycerate <=> Phosphoenolpyruvate + H2O (R00658, EC 4.2.1.11). Catalysed by enolase 1/2/3: eno (ECW_m2988).
  2-Phospho-D-glycerate <=> 3-Phospho-D-glycerate (R01518, EC 5.4.2.11, 5.4.2.12). Catalysed by 2,3-bisphosphoglycerate-dependent phosphoglycerate mutase: gpmA (ECW_m0810); 2,3-bisphosphoglycerate-independent phosphoglycerate mutase: gpmM (ECW_m3891); 2,3-bisphosphoglycerate-dependent phosphoglycerate mutase: ytjC (ECW_m4757).
  Ammonia <=> Carbamoyl phosphate. ATP + Ammonia + HCO3- <=> ADP + Carbamoyl phosphate + H2O (R00150, EC 2.7.2.2). Catalysed by carbamate kinase: yahI (ECW_m0397), ybcF (ECW_m0592), yqeA (ECW_m3127).
  Ammonia <=> L-Glutamine. L-Glutamine + H2O <=> L-Glutamate + Ammonia (R00256, EC 3.5.1.2, 6.3.5.5). Catalysed by glutaminase: ybaS (ECW_m0558), yneH (ECW_m1653); carbamoyl-phosphate synthase large subunit: carB; carbamoyl-phosphate synthase small subunit: carA.
  L-Proline <=> (S)-1-Pyrroline-5-carboxylate. L-Proline + NAD+ <=> (S)-1-Pyrroline-5-carboxylate + NADH + H+ (R01248, EC 1.5.1.2). Catalysed by pyrroline-5-carboxylate reductase: proC (ECW_m0456).
  L-Proline <=> (S)-1-Pyrroline-5-carboxylate. L-Proline + NADP+ <=> (S)-1-Pyrroline-5-carboxylate + NADPH + H+ (R01251, EC 1.5.1.2). Catalysed by pyrroline-5-carboxylate reductase: proC.
  L-Proline <=> (S)-1-Pyrroline-5-carboxylate. L-Proline + Quinone <=> (S)-1-Pyrroline-5-carboxylate + Hydroquinone (R01253, EC 1.5.5.2). Catalysed by RHH-type transcriptional regulator, proline utilization regulon repressor / proline dehydrogenase / delta 1-pyrroline-5-carboxylate dehydrogenase: putA (ECW_m1124).
  ATP + Glycerol <=> ADP + sn-Glycerol 3-phosphate (R00847, EC 2.7.1.30). Catalysed by glycerol kinase: glpK (ECW_m4278).
  Links Glycerol and Glycerone. Glycerol + NAD+ <=> Glycerone + NADH + H+ (R01034, EC 1.1.1.6). Catalysed by glycerol dehydrogenase: gldA (ECW_m4302).
  Phosphatidate <=> CDP-diacylglycerol. CDP-diacylglycerol + H2O <=> CMP + Phosphatidate (R01797, EC 3.6.1.26). Catalysed by CDP-diacylglycerol pyrophosphatase: cdh (ECW_m4270).
  CDP-diacylglycerol <=> Phosphatidylserine. CDP-diacylglycerol + L-Serine <=> CMP + Phosphatidylserine (R01800, EC 2.7.8.8). Catalysed by CDP-diacylglycerol---serine O-phosphatidyltransferase: pssA (ECW_m2814).
  Phosphatidylserine <=> Phosphatidylethanolamine. Phosphatidylserine <=> Phosphatidylethanolamine + CO2 (R02055, EC 4.1.1.65). Catalysed by phosphatidylserine decarboxylase: psd (ECW_m4522).
  Phosphatidate <=> CDP-diacylglycerol. CTP + Phosphatidate <=> Diphosphate + CDP-diacylglycerol (R01799, EC 2.7.7.41). Catalysed by phosphatidate cytidylyltransferase: cdsA (ECW_m0171), ynbB (ECW_m1538).
  Phosphatidate <=> 1-Acyl-sn-glycerol 3-phosphate. Phosphatidate + CoA <=> 1-Acyl-sn-glycerol 3-phosphate + Acyl-CoA (R02241, EC 2.3.1.51). Catalysed by 1-acyl-sn-glycerol-3-phosphate acyltransferase: plsC (ECW_m3288).
  1,2-Diacyl-sn-glycerol <=> Phosphatidate. ATP + 1,2-Diacyl-sn-glycerol <=> ADP + Phosphatidate (R02240, EC 2.7.1.107). Catalysed by diacylglycerol kinase (ATP): dgkA (ECW_m4408).
  Phosphatidylcholine <=> (9Z,12Z,15Z)-Octadecatrienoic acid. Phosphatidylcholine + H2O <=> 1-Acyl-sn-glycero-3-phosphocholine + (9Z,12Z,15Z)-Octadecatrienoic acid (R07859, EC 3.1.1.4). Catalysed by phospholipase A1/A2: pldA (ECW_m4123).
  Phosphatidylcholine <=> (9Z,12Z,15Z)-Octadecatrienoic acid. Phosphatidylcholine + H2O <=> 2-Acyl-sn-glycero-3-phosphocholine + (9Z,12Z,15Z)-Octadecatrienoic acid (R07860, EC 3.1.1.32). Catalysed by phospholipase A1/A2: pldA.
  ADP <=> ATP. ATP + NDP <=> ADP + Nucleoside triphosphate (R00331, EC 2.7.4.6). Catalysed by nucleoside-diphosphate kinase: ndk (ECW_m2743).
  L-Glutamate 5-semialdehyde <=> L-Glutamyl 5-phosphate. L-Glutamate 5-semialdehyde + Orthophosphate + NADP+ <=> L-Glutamyl 5-phosphate + NADPH + H+ (R03313, EC 1.2.1.41). Catalysed by glutamate-5-semialdehyde dehydrogenase: proA (ECW_m0357).
  N-Acetyl-L-glutamate 5-semialdehyde <=> N-Acetyl-L-glutamate 5-phosphate. N-Acetyl-L-glutamate 5-semialdehyde + Orthophosphate + NADP+ <=> N-Acetyl-L-glutamate 5-phosphate + NADPH + H+ (R03443, EC 1.2.1.38). Catalysed by N-acetyl-gamma-glutamyl-phosphate reductase: argC (ECW_m4314).
  L-Ornithine <=> Putrescine. L-Ornithine <=> Putrescine + CO2 (R00670, EC 4.1.1.17). Catalysed by ornithine decarboxylase: speF (ECW_m0743), speC (ECW_m3223).
